denitrification_state (tracykuper/mimics): Oxidative phosphorylation
Organism: Pseudomonas aeruginosa UCBPP-PA14
5 reactions and 27 genes.

1. NADH dehydrogenase (ubiquinone-8 & 5 protons), EC 1.6.5.3
   NADH [default] + 5 H+ [default] + Ubiquinone-8 [default] -> NAD [default] + Ubiquinol-8 [default] + 4 H+ [periplasm]
   Genes: nuoA and nuoB and nuoD and nuoE and nuoF and nuoG and nuoH and nuoI and nuoJ and nuoK and nuoL and nuoM and nuoN
   Note: *DDP 05/21/20 - moved extracellular hydrogen to periplasm to resolve ATP synthase loop; *JAB 04/16/14 - fixed ub8 ref; JAB 01/31/14 - switched reaction directionality to match MetaCyc

2. ATP synthase (four protons for one ATP), EC 3.6.3.14
   ADP [default] + Phosphate [default] + 4 H+ [periplasm] <-> H2O [default] + ATP [default] + 3 H+ [default]
   Genes: atpA and atpB and atpC and atpD and atpE and atpF and atpG and atpH and atpI
   Note: *DDP 05/21/20 - moved extracellular hydrogen to periplasm to resolve ATP synthase loop; *JAB 02/19/14 - removed PA1104 or PA1697 isozymes from ATP synthase operon

3. Inorganic diphosphatase, EC 3.6.1.1
   H2O + PPi -> 2 Phosphate + H+  (default)
   Genes: ppa
   Note: *PY 06/11/14 Changed number of H+ in products from 2 to 1 to fix mass imbalance.

4. cytochrome-c reductase (ubiquinone), EC 1.10.2.2
   2 H+ [default] + 2 Cytochrome c3+ [default] + Ubiquinol-8 [default] -> 2 Cytochrome c2+ [default] + Ubiquinone-8 [default] + 4 H+ [periplasm]
   Genes: PA14_57570 and PA14_57560 and PA14_57540
   Note: *DDP 05/21/20 - moved extracellular hydrogen to periplasm to resolve ATP synthase loop; *JAB 04/16/14 - fixed ub8 ref;

5. Ferrocytochrome-c:hydrogen-peroxide oxidoreductase, EC 1.11.1.5
   H2O2 + 2 H+ + 2 Cytochrome c2+ -> 2 H2O + 2 Cytochrome c3+  (default)
   Genes: ccpR